One subsystem of Results_151012_glucose_0.25_iMM904_NADcorrected_1127_FTHFLm_g_m_n_c (tlawrence3/Tasmanian-Devil), a genome-scale metabolic model of Saccharomyces cerevisiae S288C: 3 reactions and 4 genes.
The model file names no subsystems; reactions are grouped by the subsystem or pathway that their identifiers have in BiGG, VMH, KEGG or MetaCyc, so a group may be only a fragment of its pathway.

1. R_GALK
   D_Galactose → alpha D Galactose 1 phosphate  (cytosol)
   Genes: GAL1

2. Galactose 1 phosphate uridylyltransferase, EC 2.7.7.10, 2.7.7.64
   alpha D Galactose 1 phosphate + UMP ⇌ UDPgalactose  (cytosol)
   Genes: GAL7

3. R_GALU
   D Glucose 1 phosphate + UMP ⇌ UDPglucose  (cytosol)
   Genes: UGP1 or YHL012W

Genes: GAL1, GAL7, UGP1, YHL012W

Subsystem: Galactose metabolism